One subsystem of MGYG000315127.gff (ParkinsonLab/ChickenGIT_modeling), a genome-scale metabolic model of an organism or community that the file does not name: 7 reactions and 6 genes.

1. Phosphoenolpyruvate:UDP-N-acetyl-D-glucosamine 1-carboxyvinyl-transferase, EC 2.5.1.7
   Phosphoenolpyruvate + UDP-N-acetylglucosamine => Phosphate + UDP-N-acetylglucosamine enolpyruvate  (cytosol)
   Genes: MGYG000315127_5_37036_35798

2. UDP-N-acetylmuramate:NADP+ oxidoreductase, EC 1.3.1.98, 1.1.1.158
   H+ + NADH + UDP-N-acetylglucosamine enolpyruvate => NAD + UDP-MurNAc  (cytosol)
   Genes: MGYG000315127_9_46982_47878

3. UDP-N-acetylmuramate:L-alanine ligase (ADP-forming), EC 6.3.2.8
   ATP + L-Alanine + UDP-MurNAc => Phosphate + H+ + ADP + UDP-N-acetylmuramoyl-L-alanine  (cytosol)
   Genes: MGYG000315127_25_12952_14247

4. UDP-N-acetylmuramoyl-L-alanine:D-glutamate ligase(ADP-forming), EC 6.3.2.9
   ATP + D-Glutamate + UDP-N-acetylmuramoyl-L-alanine => Phosphate + H+ + ADP + UDP-N-acetylmuramoyl-L-alanyl-D-glutamate  (cytosol)
   Genes: MGYG000315127_32_142_1464

5. UDP-N-acetylmuramoyl-L-alanyl-D-glutamate:(L)-meso-2,6-diaminoheptanedioate gamma-ligase (ADP-forming), EC 6.3.2.13
   ATP + UDP-N-acetylmuramoyl-L-alanyl-D-glutamate + meso-2,6-Diaminopimelate => Phosphate + H+ + ADP + UDP-N-acetylmuramoyl-L-alanyl-D-gamma-glutamyl-meso-2-6-diaminopimelate  (cytosol)
   Genes: MGYG000315127_9_14002_15351

6. UDP-N-acetylmuramate:NADP+ oxidoreductase, EC 1.3.1.98, 1.1.1.158
   H+ + NADPH + UDP-N-acetylglucosamine enolpyruvate => NADP + UDP-MurNAc  (cytosol)
   Genes: MGYG000315127_9_46982_47878

7. D-AlanineD-Alanine ligase (ADP-forming), EC 6.3.2.4
   ATP + 2 D-Alanine => Phosphate + H+ + ADP + Ala-Ala  (cytosol)
   Genes: MGYG000315127_16_1349_234

Subsystem: UDP-N-acetylmuramoyl-pentapeptide biosynthesis I (meso-diaminopimelate containing)